Lipoic acid metabolism - Bacillus cereus NC7401
KEGG pathway bnc00785
Organism: Bacillus cereus NC7401 (Prokaryotes > Bacteria > Bacilli > Bacillus)
Derived from the reference map by orthology, which does not show that the pathway is active here.
Class: Metabolism > Metabolism of cofactors and vitamins

## Pyruvate oxidation, pyruvate => acetyl-CoA (module M00307, complete in this genome)
(1) Pyruvate + Thiamin diphosphate => 2-(alpha-Hydroxyethyl)thiamine diphosphate. Pyruvate + Thiamin diphosphate <=> 2-(alpha-Hydroxyethyl)thiamine diphosphate + CO2 (R00014, EC 1.2.4.1). Catalysed by pyruvate dehydrogenase E1 component subunit alpha: BCN_3873; pyruvate dehydrogenase E1 component subunit beta: BCN_3872.
(2) 2-(alpha-Hydroxyethyl)thiamine diphosphate + Enzyme N6-(lipoyl)lysine <=> [Dihydrolipoyllysine-residue acetyltransferase] S-acetyldihydrolipoyllysine + Thiamin diphosphate (R03270, EC 1.2.4.1). Catalysed by pyruvate dehydrogenase E1 component subunit alpha: BCN_3873; pyruvate dehydrogenase E1 component subunit beta: BCN_3872.
(3) [Dihydrolipoyllysine-residue acetyltransferase] S-acetyldihydrolipoyllysine => Acetyl-CoA + Enzyme N6-(dihydrolipoyl)lysine. Acetyl-CoA + Enzyme N6-(dihydrolipoyl)lysine <=> CoA + [Dihydrolipoyllysine-residue acetyltransferase] S-acetyldihydrolipoyllysine (R02569, EC 2.3.1.12). Catalysed by pyruvate dehydrogenase E2 component (dihydrolipoyllysine-residue acetyltransferase): BCN_2633, BCN_3871.
Alternative to steps 1-3: Pyruvate => Acetyl-CoA. Pyruvate + CoA + NAD+ <=> Acetyl-CoA + CO2 + NADH + H+ (R00209, EC 1.2.1.104). Catalysed by pyruvate dehydrogenase E1 component subunit alpha: BCN_3873; pyruvate dehydrogenase E1 component subunit beta: BCN_3872; dihydrolipoyl dehydrogenase: BCN_3870, BCN_4076, BCN_2632; pyruvate dehydrogenase E2 component (dihydrolipoyllysine-residue acetyltransferase): BCN_2633, BCN_3871.
(4) Enzyme N6-(dihydrolipoyl)lysine <=> Enzyme N6-(lipoyl)lysine. Enzyme N6-(dihydrolipoyl)lysine + NAD+ <=> Enzyme N6-(lipoyl)lysine + NADH + H+ (R07618, EC 1.8.1.4). Catalysed by dihydrolipoyl dehydrogenase: BCN_3870, BCN_4076, BCN_2632.

## Glycine cleavage system (module M00621, complete in this genome)
(1) Glycine + Lipoylprotein <=> [Protein]-S8-aminomethyldihydrolipoyllysine + CO2 (R03425, EC 1.4.4.2). Catalysed by glycine cleavage system P protein (glycine dehydrogenase) subunit 1: BCN_4139; glycine cleavage system P protein (glycine dehydrogenase) subunit 2: BCN_4138.
(2) [Protein]-S8-aminomethyldihydrolipoyllysine + Tetrahydrofolate <=> Dihydrolipoylprotein + 5,10-Methylenetetrahydrofolate + Ammonia (R04125, EC 2.1.2.10). Catalysed by glycine cleavage system T protein (aminomethyltransferase): BCN_4140.
(3) Dihydrolipoylprotein <=> Lipoylprotein. Dihydrolipoylprotein + NAD+ <=> Lipoylprotein + NADH + H+ (R03815, EC 1.8.1.4). Catalysed by dihydrolipoyl dehydrogenase: BCN_3870, BCN_4076, BCN_2632.
(4) From the substrate of step 2: Glycine + Tetrahydrofolate => Ammonia + 5,10-Methylenetetrahydrofolate. Glycine + Tetrahydrofolate + NAD+ <=> 5,10-Methylenetetrahydrofolate + Ammonia + CO2 + NADH + H+ (R01221, EC 1.4.1.27). Catalysed by glycine cleavage system P protein (glycine dehydrogenase) subunit 1: BCN_4139; glycine cleavage system P protein (glycine dehydrogenase) subunit 2: BCN_4138; dihydrolipoyl dehydrogenase: BCN_3870, BCN_4076, BCN_2632; glycine cleavage system T protein (aminomethyltransferase): BCN_4140; glycine cleavage system H protein: BCN_4886.

## Lipoic acid biosynthesis, animals and bacteria, octanoyl-ACP => dihydrolipoyl-H => dihydrolipoyl-E2 (module M00883, complete in this genome)
(1) Octanoyl-[acp] => [Glycine cleavage system H]-N6-octanoyl-L-lysine. Octanoyl-[acp] + Glycine cleavage system H <=> [Glycine cleavage system H]-N6-octanoyl-L-lysine + Acyl-carrier protein (R12428, EC 2.3.1.181). Catalysed by lipoyl(octanoyl) transferase: BCN_4122.
(2) [Glycine cleavage system H]-N6-octanoyl-L-lysine => Dihydrolipoylprotein. [Glycine cleavage system H]-N6-octanoyl-L-lysine + [Fe-S] cluster scaffold protein carrying a [4Fe-4S]2+ cluster + 2 S-Adenosyl-L-methionine + 2 Reduced [2Fe-2S] ferredoxin + 8 H+ <=> Dihydrolipoylprotein + [Fe-S] cluster scaffold protein + 2 Hydrogen sulfide + 4 Fe2+ + 2 L-Methionine + 2 5'-Deoxyadenosine + 2 Oxidized [2Fe-2S] ferredoxin (R12424, EC 2.8.1.8). Catalysed by lipoyl synthase: BCN_4868.
(3) Dihydrolipoylprotein => Enzyme N6-(dihydrolipoyl)lysine. Dihydrolipoylprotein + Lipoyl-carrier protein E2 <=> Glycine cleavage system H + Enzyme N6-(dihydrolipoyl)lysine (R12432, EC 2.3.1.204). Catalysed by lipoyl-[GcvH]:protein N-lipoyltransferase: BCN_5314.

## Further reactions
[Lipoyl-carrier protein E2]-N6-octanoyl-L-lysine => Enzyme N6-(dihydrolipoyl)lysine. [Lipoyl-carrier protein E2]-N6-octanoyl-L-lysine + [Fe-S] cluster scaffold protein carrying a [4Fe-4S]2+ cluster + 2 S-Adenosyl-L-methionine + 2 Reduced [2Fe-2S] ferredoxin + 8 H+ <=> Enzyme N6-(dihydrolipoyl)lysine + [Fe-S] cluster scaffold protein + 2 Hydrogen sulfide + 4 Fe2+ + 2 L-Methionine + 2 5'-Deoxyadenosine + 2 Oxidized [2Fe-2S] ferredoxin (R12423, EC 2.8.1.8). Catalysed by lipoyl synthase: BCN_4868.
Links Enzyme N6-(dihydrolipoyl)lysine + 2-Methylpropanoyl-CoA and [Dihydrolipoyllysine-residue (2-methylpropanoyl)transferase] S-(2-methylpropanoyl)dihydrolipoyllysine. 2-Methylpropanoyl-CoA + Enzyme N6-(dihydrolipoyl)lysine <=> CoA + [Dihydrolipoyllysine-residue (2-methylpropanoyl)transferase] S-(2-methylpropanoyl)dihydrolipoyllysine (R02662, EC 2.3.1.168). Catalysed by 2-oxoisovalerate dehydrogenase E2 component (dihydrolipoyl transacylase): BCN_4073.
Links Enzyme N6-(dihydrolipoyl)lysine + (S)-2-Methylbutanoyl-CoA and [Dihydrolipoyllysine-residue (2-methylpropanoyl)transferase] S-(2-methylbutanoyl)dihydrolipoyllysine. (S)-2-Methylbutanoyl-CoA + Enzyme N6-(dihydrolipoyl)lysine <=> CoA + [Dihydrolipoyllysine-residue (2-methylpropanoyl)transferase] S-(2-methylbutanoyl)dihydrolipoyllysine (R03174, EC 2.3.1.168). Catalysed by 2-oxoisovalerate dehydrogenase E2 component (dihydrolipoyl transacylase): BCN_4073.
Links Enzyme N6-(dihydrolipoyl)lysine + 3-Methylbutanoyl-CoA and [Dihydrolipoyllysine-residue (2-methylpropanoyl)transferase] S-(3-methylbutanoyl)dihydrolipoyllysine. 3-Methylbutanoyl-CoA + Enzyme N6-(dihydrolipoyl)lysine <=> CoA + [Dihydrolipoyllysine-residue (2-methylpropanoyl)transferase] S-(3-methylbutanoyl)dihydrolipoyllysine (R04097, EC 2.3.1.168). Catalysed by 2-oxoisovalerate dehydrogenase E2 component (dihydrolipoyl transacylase): BCN_4073.
2-Oxoglutarate + Thiamin diphosphate => 3-Carboxy-1-hydroxypropyl-ThPP. 2-Oxoglutarate + Thiamin diphosphate <=> 3-Carboxy-1-hydroxypropyl-ThPP + CO2 (R00621, EC 1.2.4.2). Catalysed by 2-oxoglutarate dehydrogenase E1 component: BCN_1240.
3-Carboxy-1-hydroxypropyl-ThPP + Enzyme N6-(lipoyl)lysine <=> [Dihydrolipoyllysine-residue succinyltransferase] S-succinyldihydrolipoyllysine + Thiamin diphosphate (R03316, EC 1.2.4.2). Catalysed by 2-oxoglutarate dehydrogenase E1 component: BCN_1240.
Links Thiamin diphosphate + 3-Methyl-2-oxobutanoic acid and 2-Methyl-1-hydroxypropyl-ThPP. 3-Methyl-2-oxobutanoic acid + Thiamin diphosphate <=> 2-Methyl-1-hydroxypropyl-ThPP + CO2 (R07599, EC 1.2.4.4). Catalysed by 2-oxoisovalerate dehydrogenase E1 component subunit alpha: BCN_4075; 2-oxoisovalerate dehydrogenase E1 component subunit beta: BCN_4074.
Links 2-Methyl-1-hydroxypropyl-ThPP + Enzyme N6-(lipoyl)lysine and Thiamin diphosphate + [Dihydrolipoyllysine-residue (2-methylpropanoyl)transferase] S-(2-methylpropanoyl)dihydrolipoyllysine. 2-Methyl-1-hydroxypropyl-ThPP + Enzyme N6-(lipoyl)lysine <=> [Dihydrolipoyllysine-residue (2-methylpropanoyl)transferase] S-(2-methylpropanoyl)dihydrolipoyllysine + Thiamin diphosphate (R07600, EC 1.2.4.4). Catalysed by 2-oxoisovalerate dehydrogenase E1 component subunit alpha: BCN_4075; 2-oxoisovalerate dehydrogenase E1 component subunit beta: BCN_4074.
Links Thiamin diphosphate + 4-Methyl-2-oxopentanoate and 3-Methyl-1-hydroxybutyl-ThPP. 4-Methyl-2-oxopentanoate + Thiamin diphosphate <=> 3-Methyl-1-hydroxybutyl-ThPP + CO2 (R07601, EC 1.2.4.4). Catalysed by 2-oxoisovalerate dehydrogenase E1 component subunit alpha: BCN_4075; 2-oxoisovalerate dehydrogenase E1 component subunit beta: BCN_4074.
Links 3-Methyl-1-hydroxybutyl-ThPP + Enzyme N6-(lipoyl)lysine and Thiamin diphosphate + [Dihydrolipoyllysine-residue (2-methylpropanoyl)transferase] S-(3-methylbutanoyl)dihydrolipoyllysine. 3-Methyl-1-hydroxybutyl-ThPP + Enzyme N6-(lipoyl)lysine <=> [Dihydrolipoyllysine-residue (2-methylpropanoyl)transferase] S-(3-methylbutanoyl)dihydrolipoyllysine + Thiamin diphosphate (R07602, EC 1.2.4.4). Catalysed by 2-oxoisovalerate dehydrogenase E1 component subunit alpha: BCN_4075; 2-oxoisovalerate dehydrogenase E1 component subunit beta: BCN_4074.
Links Thiamin diphosphate + (S)-3-Methyl-2-oxopentanoic acid and 2-Methyl-1-hydroxybutyl-ThPP. (S)-3-Methyl-2-oxopentanoic acid + Thiamin diphosphate <=> 2-Methyl-1-hydroxybutyl-ThPP + CO2 (R07603, EC 1.2.4.4). Catalysed by 2-oxoisovalerate dehydrogenase E1 component subunit alpha: BCN_4075; 2-oxoisovalerate dehydrogenase E1 component subunit beta: BCN_4074.
Links 2-Methyl-1-hydroxybutyl-ThPP + Enzyme N6-(lipoyl)lysine and Thiamin diphosphate + [Dihydrolipoyllysine-residue (2-methylpropanoyl)transferase] S-(2-methylbutanoyl)dihydrolipoyllysine. 2-Methyl-1-hydroxybutyl-ThPP + Enzyme N6-(lipoyl)lysine <=> [Dihydrolipoyllysine-residue (2-methylpropanoyl)transferase] S-(2-methylbutanoyl)dihydrolipoyllysine + Thiamin diphosphate (R07604, EC 1.2.4.4). Catalysed by 2-oxoisovalerate dehydrogenase E1 component subunit alpha: BCN_4075; 2-oxoisovalerate dehydrogenase E1 component subunit beta: BCN_4074.
[Dihydrolipoyllysine-residue succinyltransferase] S-glutaryldihydrolipoyllysine => Enzyme N6-(dihydrolipoyl)lysine + Glutaryl-CoA. Glutaryl-CoA + Enzyme N6-(dihydrolipoyl)lysine <=> CoA + [Dihydrolipoyllysine-residue succinyltransferase] S-glutaryldihydrolipoyllysine (R02571, EC 2.3.1.61). Catalysed by 2-oxoglutarate dehydrogenase E2 component (dihydrolipoamide succinyltransferase): BCN_1239.
[Dihydrolipoyllysine-residue succinyltransferase] S-succinyldihydrolipoyllysine => Succinyl-CoA + Enzyme N6-(dihydrolipoyl)lysine. Succinyl-CoA + Enzyme N6-(dihydrolipoyl)lysine <=> CoA + [Dihydrolipoyllysine-residue succinyltransferase] S-succinyldihydrolipoyllysine (R02570, EC 2.3.1.61). Catalysed by 2-oxoglutarate dehydrogenase E2 component (dihydrolipoamide succinyltransferase): BCN_1239.
(R)-Lipoate => Lipoyl-AMP. ATP + (R)-Lipoate <=> Diphosphate + Lipoyl-AMP (R07770, EC 6.3.1.20). Catalysed by lipoate---protein ligase: BCN_1064.
Octanoic acid => [Lipoyl-carrier protein E2]-N6-octanoyl-L-lysine. ATP + Octanoic acid + Lipoyl-carrier protein E2 <=> [Lipoyl-carrier protein E2]-N6-octanoyl-L-lysine + AMP + Diphosphate (R12429, EC 6.3.1.20). Catalysed by lipoate---protein ligase: BCN_1064.
(R)-Lipoate => Lipoylprotein. ATP + (R)-Lipoate + Glycine cleavage system H <=> Lipoylprotein + AMP + Diphosphate (R12433, EC 6.3.1.20). Catalysed by lipoate---protein ligase: BCN_1064.
Dihydrolipoate => Dihydrolipoyl-AMP. ATP + Dihydrolipoate <=> Dihydrolipoyl-AMP + Diphosphate (R12434). Catalysed by lipoate---protein ligase: BCN_1064.
(R)-Lipoate => Enzyme N6-(lipoyl)lysine. ATP + (R)-Lipoate + Lipoyl-carrier protein E2 <=> Enzyme N6-(lipoyl)lysine + AMP + Diphosphate (R12449, EC 6.3.1.20). Catalysed by lipoate---protein ligase: BCN_1064.

## Modules complete in this genome
Glycine cleavage system (M00621)
Pyruvate oxidation, pyruvate => acetyl-CoA (M00307)
Lipoic acid biosynthesis, animals and bacteria, octanoyl-ACP => dihydrolipoyl-H => dihydrolipoyl-E2 (M00883)
